One subsystem of 487215.4 (emmamglass/PATHGENN), a genome-scale metabolic model of Streptococcus pyogenes Alab49: 7 reactions and 6 genes.
The model file names no subsystems; reactions are grouped by the subsystem or pathway that their identifiers have in BiGG, VMH, KEGG or MetaCyc, so a group may be only a fragment of its pathway.
Gene identifiers with a prefix, such as pgi:PG_0425, appear to be sequence matches in KEGG and can belong to other species.

1. S-FORMYLGLUTATHIONE-HYDROLASE-RXN, EC 3.1.2.12
   S-Formylglutathione + H2O ⇌ GSH + Formate + H+  (cytosol)
   Genes: pgi:PG_0425

2. Fructose-Bisphosphate Aldolase, Putative, EC 4.1.2.13
   Glycerone-phosphate + Glyceraldehyde3-phosphate ⇌ D-fructose-1,6-bisphosphate  (cytosol)
   Genes: spy:SPy_1889

3. Phosphofructokinase, EC 2.7.1.11
   ATP + D-fructose-6-phosphate ⇌ ADP + H+ + D-fructose-1,6-bisphosphate  (cytosol)
   Genes: spm:spyM18_1231

4. (2S)-Lactyl-2-Diphospho-5'-Guanosine:7,8-Didemethyl-8-Hydroxy-5-Deazariboflavin Lactylphosphotransferase, EC 2.7.8.28
   7,8-didemethyl-8-hydroxy-5-deazariboflavin + lactyl-(2)-diphospho-(5')-guanosine → 10-[(2S,3S,4R)-5-{[(1S)-1-carboxylatoethyl phosphonato]oxy}-2,3,4-trihydroxypentyl]-8-hydroxy- 2,4-dioxo-2H,3H,4H,10H-pyrimido[4,5-b]quinolin-3-ide + H+ + GMP  (cytosol)
   Genes: msj:MSSAC_0660

5. L-glutamate:coenzyme F420-0 ligase (GDP-forming), EC 6.3.2.31
   10-[(2S,3S,4R)-5-{[(1S)-1-carboxylatoethyl phosphonato]oxy}-2,3,4-trihydroxypentyl]-8-hydroxy- 2,4-dioxo-2H,3H,4H,10H-pyrimido[4,5-b]quinolin-3-ide + L-Glutamate + GTP → Coenzyme F420-1 + Phosphate + GDP + H+  (cytosol)
   Genes: soz:Spy49_0453

6. L-glutamate:coenzyme F420-1 ligase (GDP-forming), EC 6.3.2.34
   Coenzyme F420-1 + L-Glutamate + GTP → Coenzyme F420 + Phosphate + GDP + H+  (cytosol)
   Genes: soz:Spy49_0453

7. 5,10-methylenetetrahydromethanopterin:glycine hydroxymethyltransferase, EC 2.1.2.-, 2.1.2.1
   H4MPT + L-Serine ⇌ 5,10-Methylenetetrahydromethanopterin + H2O + Glycine  (cytosol)
   Genes: stz:SPYALAB49_000864

Subsystem: Methane metabolism